One subsystem of Peptostreptococcus_stomatis_DSM_17678 (TobyL98/RP2_gutFBA), a genome-scale metabolic model of Peptostreptococcus stomatis DSM 17678: 5 reactions and 5 genes.

reaction | equation | compartment | EC | gene rule | PMID
3-Oxopropanoate:NADP+ oxidoreductase (decarboxylating, CoA-acetylating) | Coenzyme A + Nicotinamide adenine dinucleotide phosphate + 3-oxopropanoate <=> proton + Nicotinamide adenine dinucleotide phosphate - reduced + Malonyl-CoA | cytosol | - | g.2602.peg.1723 or g.2602.peg.697 | -
Malonyl CoA pyruvate carboxytransferase | Malonyl-CoA + pyruvate <=> Acetyl-CoA + Oxaloacetate | cytosol | - | g.2602.peg.219 | -
S 2 Methyl 3 oxopropanoyl CoA pyruvate carboxyltransferase | pyruvate + (S)-methylmalonyl-CoA(5-) <=> Oxaloacetate + Propanoyl-CoA | cytosol | - | g.2602.peg.219 | -
Phosphate acetyltransferase | hydrogenphosphate + Propanoyl-CoA => Coenzyme A + Propanoyl phosphate | cytosol | 2.3.1.222, 2.3.1.8 | g.2602.peg.1460 | -
Propionate kinase | ADP + Propanoyl phosphate <=> ATP + propionate | cytosol | 2.7.2.15 | g.2602.peg.714 | -

Subsystem: Propanoate metabolism